One subsystem of SRR9275264.asm1 (Gibbons-Lab/2021_microbiome_course_data), a genome-scale metabolic model of an organism or community that the file does not name: 3 reactions and 2 genes.
The model file names no subsystems; reactions are grouped by the subsystem or pathway that their identifiers have in BiGG, VMH, KEGG or MetaCyc, so a group may be only a fragment of its pathway.

1. L-aspartate oxidase, EC 1.4.1.21
   L-Aspartate + NAD+ -> 2 H+ + Iminoaspartate + NADH  (cytosol)
   Genes: k141_51_66

2. L-aspartate oxidase, EC 1.4.1.21
   L-Aspartate + NADP+ -> 2 H+ + Iminoaspartate + NADPH  (cytosol)
   Genes: k141_51_66

3. NAPRTase (rev), EC 2.4.2.11
   H+ + Nicotinate + 5-Phospho-alpha-D-ribose 1-diphosphate <-> Nicotinate D-ribonucleotide + Diphosphate  (cytosol)
   Genes: k141_17_40

Subsystem: Nicotinate and nicotinamide metabolism